Cardiolipin Biosynthesis CL(18:2(9Z,12Z)/18:3(9Z,12Z,15Z)/20:3(5Z,8Z,11Z)/20:3(8Z,11Z,14Z)) (SMP0085347, PW086365)

Organism: Caenorhabditis elegans
Category: Metabolic

Summary
Cardiolipin (CL) is an important component of the inner mitochondrial membrane where it constitutes about 20% of the total lipid composition. It is essential for the optimal function of numerous enzymes that are involved in mitochondrial energy metabolism (Wikipedia). Cardiolipin biosynthesis occurs mainly in the mitochondria, but there also exists an alternative synthesis route for CDP-diacylglycerol that takes place in the endoplasmic reticulum. This second route may supplement this pathway. All membrane-localized enzymes are coloured dark green in the image. First, dihydroxyacetone phosphate (or glycerone phosphate) from glycolysis is used by the cytosolic enzyme glycerol-3-phosphate dehydrogenase [NAD(+)] to synthesize sn-glycerol 3-phosphate. Second, the mitochondrial outer membrane enzyme glycerol-3-phosphate acyltransferase esterifies an acyl-group to the sn-1 position of sn-glycerol 3-phosphate to form 1-acyl-sn-glycerol 3-phosphate (lysophosphatidic acid or LPA). Third, the enzyme 1-acyl-sn-glycerol-3-phosphate acyltransferase converts LPA into phosphatidic acid (PA or 1,2-diacyl-sn-glycerol 3-phosphate) by esterifying an acyl-group to the sn-2 position of the glycerol backbone. PA is then transferred to the inner mitochondrial membrane to continue cardiolipin synthesis. Fourth, magnesium-dependent phosphatidate cytidylyltransferase catalyzes the conversion of PA into CDP-diacylglycerol. Fifth, CDP-diacylglycerol--glycerol-3-phosphate 3-phosphatidyltransferase synthesizes phosphatidylglycerophosphate (PGP). Sixth, phosphatidylglycerophosphatase and protein-tyrosine phosphatase dephosphorylates PGP to form phosphatidylglycerol (PG). Last, cardiolipin synthase catalyzes the synthesis of cardiolipin by transferring a phosphatidyl group from a second CDP-diacylglycerol to PG.

Steps
1. NADH + Dihydroxyacetone phosphate + Hydrogen Ion => NAD + Glycerol 3-phosphate; catalyst: Glycerol-3-phosphate dehydrogenase [NAD(+)], cytoplasmic (gpdh-2)
2. Linoleoyl-CoA + Glycerol 3-phosphate => Coenzyme A + LPA(18:2(9Z,12Z)/0:0); catalyst: Probable glycerol-3-phosphate acyltransferase, mitochondrial (acl-6)
3. alpha-Linolenoyl-CoA + LPA(18:2(9Z,12Z)/0:0) => Coenzyme A + PA(18:2(9Z,12Z)/18:3(9Z,12Z,15Z)); catalyst: Putative 1-acyl-sn-glycerol-3-phosphate acyltransferase acl-1 (acl-1)
4. Transport: PA(18:2(9Z,12Z)/18:3(9Z,12Z,15Z)) [Mitochondrial Outer Membrane] => PA(18:2(9Z,12Z)/18:3(9Z,12Z,15Z)) [Mitochondrial Inner Membrane]
5. PA(18:2(9Z,12Z)/18:3(9Z,12Z,15Z)) + Cytidine triphosphate => CDP-DG(18:2(9Z,12Z)/18:3(9Z,12Z,15Z)) + Pyrophosphate; catalyst: Phosphatidate cytidylyltransferase (cdgs-1); EC 2.7.7.41
6. CDP-DG(18:2(9Z,12Z)/18:3(9Z,12Z,15Z)) + Glycerol 3-phosphate => Cytidine monophosphate + PGP(18:2(9Z,12Z)/18:3(9Z,12Z,15Z)); catalyst: CDP-diacylglycerol--glycerol-3-phosphate 3-phosphatidyltransferase (pgs-1); EC 2.7.8.5
7. Water + PGP(18:2(9Z,12Z)/18:3(9Z,12Z,15Z)) => PG(18:2(9Z,12Z)/18:3(9Z,12Z,15Z)) + Phosphate; catalyst: Uncharacterized protein (F13D11.3)
8. CDP-DG(20:3(5Z,8Z,11Z)/20:3(8Z,11Z,14Z)) + PG(18:2(9Z,12Z)/18:3(9Z,12Z,15Z)) => Cytidine monophosphate + CL(18:2(9Z,12Z)/18:3(9Z,12Z,15Z)/20:3(5Z,8Z,11Z)/20:3(8Z,11Z,14Z)); catalyst: Probable cardiolipin synthase (CMP-forming) (crls-1)

Linked pathways
Glycolysis via Dihydroxyacetone phosphate

Proteins
Probable glycerol-3-phosphate dehydrogenase 2 (gpdh-2, P34517); Probable cardiolipin synthase (CMP-forming) (crls-1, O01916); Uncharacterized protein (F13D11.3, Q19388); CDP-diacylglycerol--glycerol-3-phosphate 3-phosphatidyltransferase (pgs-1, Q9BL79); Phosphatidate cytidylyltransferase (cdgs-1, P53439); Putative 1-acyl-sn-glycerol-3-phosphate acyltransferase acl-1 (acl-1, Q93841); Probable glycerol-3-phosphate acyltransferase, mitochondrial (acl-6, Q22949)

Metabolites
CDP-DG(18:2(9Z,12Z)/18:3(9Z,12Z,15Z)); CDP-DG(20:3(5Z,8Z,11Z)/20:3(8Z,11Z,14Z)); CL(18:2(9Z,12Z)/18:3(9Z,12Z,15Z)/20:3(5Z,8Z,11Z)/20:3(8Z,11Z,14Z)); Coenzyme A; Cytidine monophosphate; Cytidine triphosphate; Dihydroxyacetone phosphate; Glycerol 3-phosphate; Hydrogen Ion; LPA(18:2(9Z,12Z)/0:0); Linoleoyl-CoA; NAD; NADH; PA(18:2(9Z,12Z)/18:3(9Z,12Z,15Z)); PG(18:2(9Z,12Z)/18:3(9Z,12Z,15Z)); PGP(18:2(9Z,12Z)/18:3(9Z,12Z,15Z)); Phosphate; Pyrophosphate; Water; alpha-Linolenoyl-CoA